One subsystem of AGORA2 Escherichia coli TW07945, a genome-scale metabolic model of Escherichia coli TW07945, version 2.01: 6 reactions and 4 genes.

- L-ascorbate-6-phosphate + H2O → 3-keto-L-gulonate-6-phosphate + H+ in the cytosol. L-ascorbate 6-phosphate lactonase (EC 3.1.1.-), encoded by ECTW07945_RS00955. MetaNetX MNXR68413.
- D-Galactarate → 5-Dehydro-4-deoxy-D-glucarate + H2O in the cytosol. galactarate dehydratase (EC 4.2.1.42), encoded by ECTW07945_RS06555. MetaNetX MNXR2498.
- 5-Dehydro-4-deoxy-D-glucarate → 2-Hydroxy-3-oxopropanoate + Pyruvate in the cytosol. 5-dehydro-4-deoxyglucarate aldolase (EC 4.1.2.20), encoded by ECTW07945_RS06565. MetaNetX MNXR2674.
- 2-Hydroxy-3-oxopropanoate + Pyruvate ⇌ 2-Dehydro-3-deoxy-D-glucarate in the cytosol. 2-dehydro-3-deoxyglucarate aldolase (EC 4.1.2.20), encoded by ECTW07945_RS06565. MetaNetX MNXR6097.
- D-glucarate(2-) → 5-Dehydro-4-deoxy-D-glucarate + H2O in the cytosol. glucarate dehydratase (EC 4.2.1.40), encoded by ECTW07945_RS08265. MetaNetX MNXR2675.
- D-glucarate(2-) → 2-Dehydro-3-deoxy-D-glucarate + H2O in the cytosol. D-glucarate hydro-lyase (EC 4.2.1.40), encoded by ECTW07945_RS08265. MetaNetX MNXR17798.

Genes: ECTW07945_RS06565, ECTW07945_RS00955, ECTW07945_RS06555, ECTW07945_RS08265

Subsystem: Ascorbate and aldarate metabolism